Cardiolipin Biosynthesis CL(a-13:0/i-19:0/i-17:0/a-17:0)[rac] (SMP0468227)

Organism: Homo sapiens
Category: Metabolite Pathway / Metabolic

Summary:
Cardiolipin (CL) is an important component of the inner mitochondrial membrane where it constitutes about 20% of the total lipid composition. It is essential for the optimal function of numerous enzymes that are involved in mitochondrial energy metabolism (Wikipedia). Cardiolipin biosynthesis occurs mainly in the mitochondria, but there also exists an alternative synthesis route for CDP-diacylglycerol that takes place in the endoplasmic reticulum. This second route may supplement this pathway. All membrane-localized enzymes are coloured dark green in the image. First, dihydroxyacetone phosphate (or glycerone phosphate) from glycolysis is used by the cytosolic enzyme glycerol-3-phosphate dehydrogenase [NAD(+)] to synthesize sn-glycerol 3-phosphate. Second, the mitochondrial outer membrane enzyme glycerol-3-phosphate acyltransferase esterifies an acyl-group to the sn-1 position of sn-glycerol 3-phosphate to form 1-acyl-sn-glycerol 3-phosphate (lysophosphatidic acid or LPA). Third, the enzyme 1-acyl-sn-glycerol-3-phosphate acyltransferase converts LPA into phosphatidic acid (PA or 1,2-diacyl-sn-glycerol 3-phosphate) by esterifying an acyl-group to the sn-2 position of the glycerol backbone. PA is then transferred to the inner mitochondrial membrane to continue cardiolipin synthesis. Fourth, magnesium-dependent phosphatidate cytidylyltransferase catalyzes the conversion of PA into CDP-diacylglycerol. Fifth, CDP-diacylglycerol--glycerol-3-phosphate 3-phosphatidyltransferase synthesizes phosphatidylglycerophosphate (PGP). Sixth, phosphatidylglycerophosphatase and protein-tyrosine phosphatase dephosphorylates PGP to form phosphatidylglycerol (PG). Last, cardiolipin synthase catalyzes the synthesis of cardiolipin by transferring a phosphatidyl group from a second CDP-diacylglycerol to PG. It requires a divalent metal cation cofactor.

References:
PMID 16678169, PMID 21173190, PMID 22409430, PMID 16460752, PMID 24549054, PMID 7772607, PMID 14702039, PMID 17974005